Lactobacillus mali KCTC 3596 = DSM 20444 (Tjmoutinho/Lactobacillus): Valine, leucine and isoleucine degradation
Organism: Liquorilactobacillus mali KCTC 3596 = DSM 20444
4 reactions and 2 genes.
The model file names no subsystems; reactions are grouped by the subsystem or pathway that their identifiers have in BiGG, VMH, KEGG or MetaCyc, so a group may be only a fragment of its pathway.

- 2-Oxoglutarate + L-Isoleucine ⇌ L-Glutamate + 3MOP in the cytosol. L-Isoleucine:2-oxoglutarate aminotransferase (EC 2.6.1.42), encoded by 1046596_._4_._peg_._1357.
- 2-Oxoglutarate + L-Valine ⇌ L-Glutamate + 3-Methyl-2-oxobutanoate in the cytosol. L-Valine:2-oxoglutarate aminotransferase (EC 2.6.1.42, 2.6.1.6), encoded by 1046596_._4_._peg_._1357.
- 2-Oxoglutarate + L-Leucine ⇌ L-Glutamate + 4MOP in the cytosol. L-Leucine:2-oxoglutarate aminotransferase (EC 2.6.1.42, 2.6.1.6, 2.6.1.67), encoded by 1046596_._4_._peg_._1357.
- L-Leucine ⇌ L-beta-Leucine in the cytosol. (2S)-alpha-Leucine 2,3-aminomutase (EC 5.4.3.7), encoded by 1046596_._4_._peg_._1292.

Genes: 1046596_._4_._peg_._1357, 1046596_._4_._peg_._1292